L-rhamnose degradation I in an organism or community that the file does not name
Subsystem of filtered-Reactions.tbl (DriesClose/Validation-PaRMMoSaHN), a genome-scale metabolic model of an organism or community that the file does not name. It holds 4 reactions and 2 genes.

reaction | equation | compartment | EC | gene rule | PMID
ATP:L-xylulose 1-phosphotransferase | ATP + L-Lyxulose → H+ + ADP + L-Xylulose 1-phosphate | cytosol | 2.7.1.5 | KMAKEL_02345 | -
L-xylulose 1-phosphate glycolaldehyde-lyase (glycerone-phosphate-forming) | L-Xylulose 1-phosphate ⇌ Glycerone-phosphate + Glycolaldehyde | cytosol | 4.1.2.19 | KMAKEL_07630 | -
L-Rhamnulose-1-phosphate lactaldehyde-lyase | L-Rhamnulose 1-phosphate ⇌ Glycerone-phosphate + L-Lactaldehyde | cytosol | 4.1.2.19 | KMAKEL_07630 | -
ATP:L-rhamnulose 1-phosphotransferase | ATP + L-Rhamnulose → H+ + ADP + L-Rhamnulose 1-phosphate | cytosol | 2.7.1.5 | KMAKEL_02345 | -

Genes: KMAKEL_07630, KMAKEL_02345